One subsystem of KBase model GCF_000008165.1, a genome-scale metabolic model of Bacillus anthracis str. Sterne: 10 reactions and 24 genes.
The model file names no subsystems; reactions are grouped by the subsystem or pathway that their identifiers have in BiGG, VMH, KEGG or MetaCyc, so a group may be only a fragment of its pathway.

- 2 H+ [cytosol] + H2 [cytosol] + Ubiquinone-8 [cytosol] → 2 H+ [extracellular space] + Ubiquinol-8 [cytosol]. hydrogenase (ubiquinone-8: 2 protons) (EC 1.18.99.1), encoded by BAS1803 and BAS5073 and BAS4690.
- FADH2 + Ubiquinone-8 → FAD + H+ + Ubiquinol-8 in the cytosol. succinate dehyrdogenase, encoded by (BAS4412 and BAS4413) or BAS4414.
- NADH + H+ + 2-Demethylmenaquinone 8 → NAD + 2-Demethylmenaquinol 8 in the cytosol. quinone reductase (EC 1.6.5.2, 1.6.5.3), encoded by (BAS1170 and BAS4935 and BAS4808 and BAS4796) or BAS2959.
- L-Lactate + Ubiquinone-8 → Pyruvate + Ubiquinol-8 in the cytosol. lactate oxidation (EC 1.1.2.3), encoded by BAS4762 and BAS4869 and BAS1784.
- 2 H+ [cytosol] + Nitrate [cytosol] + Ubiquinol-8 [cytosol] → H2O [cytosol] + 2 H+ [extracellular space] + Nitrite [cytosol] + Ubiquinone-8 [cytosol]. Nitrate reductase (Ubiquinol-8) (EC 1.7.99.4), encoded by BAS1977 and BAS1979 and BAS1980 and BAS1978.
- 2 H+ [cytosol] + Nitrate [cytosol] + Menaquinol 8 [cytosol] ⇌ H2O [cytosol] + 2 H+ [extracellular space] + Nitrite [cytosol] + Menaquinone 8 [cytosol]. Nitrate reductase (Menaquinol-8), encoded by BAS1997 or (BAS1979 and BAS1977 and BAS1980 and BAS1978).
- NADH + H+ + Menaquinone 8 → NAD + Menaquinol 8 in the cytosol. NADH dehydrogenase (menaquinone-8 & 0 protons) (EC 1.6.5.3), encoded by (BAS4808 and BAS4935 and BAS1170 and BAS4796) or BAS2959.
- 0.5 O2 [cytosol] + 2 H+ [cytosol] + Menaquinol 8 [cytosol] → H2O [cytosol] + 2 H+ [extracellular space] + Menaquinone 8 [cytosol]. cytochrome oxidase bd (menaquinol-8: 2 protons), encoded by (BAS1803 and BAS5073 and BAS4690) or (BAS5074 and BAS3889 and BAS1804 and BAS4691) or BAS4414.
- Glycerol-3-phosphate + Menaquinone 8 → Glycerone-phosphate + Menaquinol 8 in the cytosol. glycerol-3-phosphate dehydrogenase (menaquinone-8) (EC 1.1.99.5), encoded by BAS0961.
- L-Lactate + Menaquinone 8 → Pyruvate + Menaquinol 8 in the cytosol. L-Lactate dehydrogenase (menaquinone) (EC 1.1.2.3), encoded by BAS4762 and BAS4869 and BAS1784.

Genes: BAS1803, BAS5073, BAS4690, BAS4412, BAS4413, BAS4414, BAS4808, BAS4935, BAS1170, BAS4796, BAS2959, BAS4762, BAS4869, BAS1784, BAS0961, BAS1997, BAS1979, BAS1977, BAS1980, BAS1978, BAS5074, BAS3889, BAS1804, BAS4691

Subsystem: Oxidative Phosphorylation